Caulobacter_AP07_pacbio.gbk_genome_proteins_newids (pranjan77/syncom_tests): Energy Metabolism
Organism: an organism or community that the file does not name
3 reactions.
The model file names no subsystems; reactions are grouped by the subsystem or pathway that their identifiers have in BiGG, VMH, KEGG or MetaCyc, so a group may be only a fragment of its pathway.

1. Cytochrome b Cytochrome c electron transfer (CYTBCYTC)
   Ferricytochrome c + Ferrocytochrome c C42H53FeN8O6S2 ⇌ Ferricytochrome b + Ferrocytochrome C  (cytosol)

2. Cytochrome b Menaquinone oxidoreductase (CYTBMQOR2pp)
   2 Ferricytochrome b [cytosol] + Menaquinol 8 [cytosol] → 2 Ferrocytochrome c C42H53FeN8O6S2 [cytosol] + 2 H+ [periplasm] + Menaquinone 8 [cytosol]

3. Menaquinone:FAD oxidoreductase (FADMQOR)
   Flavin adenine dinucleotide reduced + Menaquinone 8 → Flavin adenine dinucleotide oxidized + Menaquinol 8  (cytosol)